Pathway: Metabolic pathways - Algihabitans albus (part 6 of 8)
KEGG pathway aalu01100
Organism: Algihabitans albus (Prokaryotes > Bacteria > Alphaproteobacteria > Algihabitans)
Derived from the reference map by orthology, which does not show that the pathway is active here.
Only part of this genome's gene assignments is listed here.

Further reactions:
- 2-Oxoglutarate <=> L-Glutamate. L-Glutamate + NAD+ + H2O <=> 2-Oxoglutarate + Ammonia + NADH + H+ (R00243, EC 1.4.1.2). Catalysed by glutamate dehydrogenase: ABWI00_16745.
- Glyoxylate <=> 2-Hydroxy-3-oxopropanoate. 2 Glyoxylate <=> 2-Hydroxy-3-oxopropanoate + CO2 (R00013, EC 4.1.1.47). Catalysed by tartronate-semialdehyde synthase: gcl (ABWI00_00795).
- 2-Hydroxy-3-oxopropanoate <=> 2-Dehydro-3-deoxy-D-glucarate. 2-Hydroxy-3-oxopropanoate + Pyruvate <=> 2-Dehydro-3-deoxy-D-glucarate (R03277, EC 4.1.2.20). Catalysed by 2-dehydro-3-deoxyglucarate aldolase: ABWI00_06850.
- Glyoxylate <=> Glycolate. Glycolate + NADP+ <=> Glyoxylate + NADPH + H+ (R00465, EC 1.1.1.79). Catalysed by glyoxylate/hydroxypyruvate reductase: ABWI00_13485, ABWI00_14795.
- (4R)-4-Hydroxy-2-oxoglutarate <=> L-erythro-4-Hydroxyglutamate. L-erythro-4-Hydroxyglutamate + 2-Oxoglutarate <=> (4R)-4-Hydroxy-2-oxoglutarate + L-Glutamate (R05052, EC 2.6.1.1). Catalysed by aspartate aminotransferase: ABWI00_02760, ABWI00_02840, ABWI00_20375.
- L-erythro-4-Hydroxyglutamate <=> L-1-Pyrroline-3-hydroxy-5-carboxylate. L-1-Pyrroline-3-hydroxy-5-carboxylate + NAD+ + 2 H2O <=> L-erythro-4-Hydroxyglutamate + NADH + H+ (R04444, EC 1.2.1.88). Catalysed by RHH-type transcriptional regulator, proline utilization regulon repressor / proline dehydrogenase / delta 1-pyrroline-5-carboxylate dehydrogenase: putA.
- L-erythro-4-Hydroxyglutamate <=> L-1-Pyrroline-3-hydroxy-5-carboxylate. L-1-Pyrroline-3-hydroxy-5-carboxylate + NADP+ + 2 H2O <=> L-erythro-4-Hydroxyglutamate + NADPH + H+ (R04445, EC 1.2.1.88). Catalysed by RHH-type transcriptional regulator, proline utilization regulon repressor / proline dehydrogenase / delta 1-pyrroline-5-carboxylate dehydrogenase: putA.
- L-erythro-4-Hydroxyglutamate <=> L-4-Hydroxyglutamate semialdehyde. L-erythro-4-Hydroxyglutamate + NADH + H+ <=> L-4-Hydroxyglutamate semialdehyde + NAD+ + H2O (R05051, EC 1.2.1.88). Catalysed by RHH-type transcriptional regulator, proline utilization regulon repressor / proline dehydrogenase / delta 1-pyrroline-5-carboxylate dehydrogenase: putA.
- (4R)-4-Hydroxy-2-oxoglutarate <=> L-erythro-4-Hydroxyglutamate. D-Aspartate + (4R)-4-Hydroxy-2-oxoglutarate <=> Oxaloacetate + L-erythro-4-Hydroxyglutamate (R05053, EC 2.6.1.21). Catalysed by D-alanine transaminase: ABWI00_04945.
- Glyoxylate <=> Glycolate. Glycolate + Acceptor <=> Glyoxylate + Reduced acceptor (R00476, EC 1.1.99.14). Catalysed by glycolate dehydrogenase FAD-linked subunit: ABWI00_13620; glycolate dehydrogenase FAD-binding subunit: ABWI00_13615; glycolate dehydrogenase iron-sulfur subunit: glcF.
- L-Serine + Glyoxylate <=> Glycine + Hydroxypyruvate. L-Serine + Pyruvate <=> Hydroxypyruvate + L-Alanine (R00585, EC 2.6.1.51). Catalysed by alanine-glyoxylate transaminase / serine-glyoxylate transaminase / serine-pyruvate transaminase: ABWI00_08700, ABWI00_08950.
- Pyridoxine <=> Pyridoxine phosphate. ATP + Pyridoxine <=> ADP + Pyridoxine phosphate (R01909, EC 2.7.1.35). Catalysed by pyridoxine kinase: pdxY (ABWI00_15875).
- Hydroxypyruvate <=> 2-Hydroxy-3-oxopropanoate (R01394, EC 5.3.1.22). Catalysed by hydroxypyruvate isomerase: otnI (ABWI00_00800).
- Glycine <=> L-Threonine. L-Threonine <=> Glycine + Acetaldehyde (R00751, EC 4.1.2.48). Catalysed by threonine aldolase: ABWI00_10990.
- Ammonia <=> Carbamoyl phosphate. ATP + Ammonia + HCO3- <=> ADP + Carbamoyl phosphate + H2O (R00150, EC 2.7.2.2). Catalysed by carbamate kinase: arcC (ABWI00_13865).
- L-Aspartate <=> D-Aspartate (R00491, EC 5.1.1.13). Catalysed by aspartate racemase: ABWI00_19795.
- (S)-Lactate <=> Acetate. (S)-Lactate + Oxygen <=> Acetate + CO2 + H2O (R00319, EC 1.13.12.4). Catalysed by lactate 2-monooxygenase: ABWI00_12935.
- Acetate <=> Acetyl adenylate. ATP + Acetate <=> Diphosphate + Acetyl adenylate (R00316, EC 6.2.1.1). Catalysed by acetyl-CoA synthetase: ABWI00_00580, ABWI00_00940, acs.
- Acetyl adenylate <=> Acetyl-CoA. Acetyl adenylate + CoA <=> AMP + Acetyl-CoA (R00236, EC 6.2.1.1). Catalysed by acetyl-CoA synthetase: ABWI00_00580, ABWI00_00940, acs.
- Acetaldehyde <=> Acetate. Acetaldehyde + NAD+ + H2O <=> Acetate + NADH + H+ (R00710, EC 1.2.1.3). Catalysed by aldehyde dehydrogenase (NAD+): ABWI00_07320, ABWI00_14020.
- Acetaldehyde <=> Phosphonoacetaldehyde. Phosphonoacetaldehyde + H2O <=> Acetaldehyde + Orthophosphate (R00747, EC 3.11.1.1). Catalysed by phosphonoacetaldehyde hydrolase: phnX (ABWI00_11305).
- Methylphosphonate <=> alpha-D-Ribose 1-methylphosphonate 5-triphosphate. ATP + Methylphosphonate <=> alpha-D-Ribose 1-methylphosphonate 5-triphosphate + Adenine (R10185, EC 2.7.8.37). Catalysed by alpha-D-ribose 1-methylphosphonate 5-triphosphate synthase subunit PhnL: phnL (ABWI00_07545); alpha-D-ribose 1-methylphosphonate 5-triphosphate synthase subunit PhnI: ABWI00_07530; alpha-D-ribose 1-methylphosphonate 5-triphosphate synthase subunit PhnH: phnH (ABWI00_07525); alpha-D-ribose 1-methylphosphonate 5-triphosphate synthase subunit PhnG: phnG (ABWI00_07520).
- alpha-D-Ribose 1-methylphosphonate 5-triphosphate <=> alpha-D-Ribose 1-methylphosphonate 5-phosphate. alpha-D-Ribose 1-methylphosphonate 5-triphosphate + H2O <=> alpha-D-Ribose 1-methylphosphonate 5-phosphate + Diphosphate (R10186, EC 3.6.1.63). Catalysed by alpha-D-ribose 1-methylphosphonate 5-triphosphate diphosphatase: ABWI00_07550.
- alpha-D-Ribose 1-methylphosphonate 5-phosphate <=> alpha-D-Ribose 1,2-cyclic phosphate 5-phosphate. alpha-D-Ribose 1-methylphosphonate 5-phosphate + S-Adenosyl-L-methionine + Reduced acceptor <=> alpha-D-Ribose 1,2-cyclic phosphate 5-phosphate + Methane + L-Methionine + 5'-Deoxyadenosine + Acceptor (R10204, EC 4.7.1.1). Catalysed by alpha-D-ribose 1-methylphosphonate 5-phosphate C-P lyase: ABWI00_07535.
- alpha-D-Ribose 1,2-cyclic phosphate 5-phosphate <=> D-Ribose 1,5-bisphosphate. alpha-D-Ribose 1,2-cyclic phosphate 5-phosphate + H2O <=> D-Ribose 1,5-bisphosphate (R10205, EC 3.1.4.55). Catalysed by phosphoribosyl 1,2-cyclic phosphate phosphodiesterase: ABWI00_05890.
- (S)-Lactate <=> Lactoyl-CoA. Lactoyl-CoA + Propanoate <=> (S)-Lactate + Propanoyl-CoA (R01449, EC 2.8.3.1). Catalysed by propionate CoA-transferase: ABWI00_07810.
- Pyruvate <=> (R)-Lactate. (R)-Lactate + 2 Ferricytochrome c <=> Pyruvate + 2 Ferrocytochrome c + 2 H+ (R00197, EC 1.1.2.4). Catalysed by D-lactate dehydrogenase (cytochrome): ABWI00_18715.
- Acetyl phosphate <=> Acetate. Acetyl phosphate + H2O <=> Acetate + Orthophosphate (R00317, EC 3.6.1.7). Catalysed by acylphosphatase: ABWI00_03345.
- Pyruvate <=> Acetyl-CoA. Pyruvate + CoA + NAD+ <=> Acetyl-CoA + CO2 + NADH + H+ (R00209, EC 1.2.1.104). Catalysed by pyruvate dehydrogenase E1 component subunit alpha: pdhA (ABWI00_04850); pyruvate dehydrogenase E1 component subunit beta: ABWI00_04855; pyruvate dehydrogenase E1 component: ABWI00_06820; dihydrolipoyl dehydrogenase: lpdA; pyruvate dehydrogenase E2 component (dihydrolipoyllysine-residue acetyltransferase): ABWI00_04860, ABWI00_05825, ABWI00_14370.
- Pyruvate <=> Acetyl-CoA. Acetyl-CoA + Formate <=> CoA + Pyruvate (R00212, EC 2.3.1.54). Catalysed by formate C-acetyltransferase: pflB (ABWI00_16685).
- Pyruvate <=> L-Cysteine. L-Cysteine + H2O <=> Hydrogen sulfide + Pyruvate + Ammonia (R00782, EC 4.4.1.1, 4.4.1.13). Catalysed by cystathionine gamma-lyase: ABWI00_03975; cysteine-S-conjugate beta-lyase: metC.
- L-Cystine <=> Thiocysteine. L-Cystine + H2O <=> Pyruvate + Ammonia + Thiocysteine (R02408, EC 4.4.1.1, 4.4.1.13). Catalysed by cystathionine gamma-lyase: ABWI00_03975; cysteine-S-conjugate beta-lyase: metC.
- L-Cysteate <=> 3-Sulfopyruvate. L-Cysteate + 2-Oxoglutarate <=> 3-Sulfopyruvate + L-Glutamate (R02433, EC 2.6.1.1). Catalysed by aspartate aminotransferase: ABWI00_02760, ABWI00_02840, ABWI00_20375.
- L-Cysteate <=> Pyruvate. L-Cysteate + H2O <=> Pyruvate + HSO3- + Ammonia (R07634, EC 4.4.1.25). Catalysed by L-cysteate sulfo-lyase: ABWI00_19785.
- Pyruvate <=> D-Alanine. D-Alanine + 2-Oxoglutarate <=> Pyruvate + D-Glutamate (R01148, EC 2.6.1.21). Catalysed by D-alanine transaminase: ABWI00_04945.
- D-Alanine <=> D-Alanyl-D-alanine. ATP + 2 D-Alanine <=> ADP + Orthophosphate + D-Alanyl-D-alanine (R01150, EC 6.3.2.4). Catalysed by D-alanine-D-alanine ligase: ABWI00_11380.
- Pyruvate <=> D-Alanine. D-Amino acid + Pyruvate <=> 2-Oxo acid + D-Alanine (R01344, EC 2.6.1.21). Catalysed by D-alanine transaminase: ABWI00_04945.
- Pyruvate <=> Mercaptopyruvate. Mercaptopyruvate + Thioredoxin <=> Hydrogen sulfide + Pyruvate + Thioredoxin disulfide (R03105, EC 2.8.1.2). Catalysed by thiosulfate/3-mercaptopyruvate sulfurtransferase: sseA (ABWI00_06425), ABWI00_21445.
- L-Cysteine <=> D-Cysteine (R00903, EC 5.1.1.10). Catalysed by amino-acid racemase: ABWI00_21840.
- 3-Sulfinylpyruvate <=> 3-Sulfino-L-alanine. 3-Sulfino-L-alanine + 2-Oxoglutarate <=> 3-Sulfinylpyruvate + L-Glutamate (R02619, EC 2.6.1.1). Catalysed by aspartate aminotransferase: ABWI00_02760, ABWI00_02840, ABWI00_20375.
- L-Cysteine + [Enzyme]-cysteine <=> [Enzyme]-S-sulfanylcysteine. [Enzyme]-cysteine + L-Cysteine <=> [Enzyme]-S-sulfanylcysteine + L-Alanine (R07460, EC 2.8.1.7). Catalysed by cysteine desulfurase: ABWI00_17465, ABWI00_17470.
- Sulfoacetaldehyde <=> Acetyl phosphate. Sulfoacetaldehyde + Orthophosphate <=> Acetyl phosphate + Sulfite (R05651, EC 2.3.3.15). Catalysed by sulfoacetaldehyde acetyltransferase: xsc (ABWI00_10930).
- Taurine <=> Sulfoacetaldehyde. Taurine + Pyruvate <=> Sulfoacetaldehyde + L-Alanine (R05652, EC 2.6.1.77). Catalysed by taurine-pyruvate aminotransferase: ABWI00_10965.
- Mercaptopyruvate <=> L-Cysteine. L-Cysteine + 2-Oxoglutarate <=> Mercaptopyruvate + Glutamate (R00896, EC 2.6.1.1). Catalysed by aspartate aminotransferase: ABWI00_02760, ABWI00_02840, ABWI00_20375.
- Phosphoenolpyruvate <=> Pyruvate. Nucleoside triphosphate + Pyruvate <=> NDP + Phosphoenolpyruvate (R02320, EC 2.7.1.40). Catalysed by pyruvate kinase: pyk.
- Glycine + Glyoxylate <=> D-erythro-3-Hydroxyaspartate. D-erythro-3-Hydroxyaspartate <=> Glycine + Glyoxylate (R09718, EC 4.1.3.41). Catalysed by 3-hydroxy-D-aspartate aldolase: ABWI00_01395.
- Glyoxylate <=> Glycolate. Glycolate + NAD+ <=> Glyoxylate + NADH + H+ (R00717, EC 1.1.1.26). Catalysed by glyoxylate reductase: ABWI00_17215.
- 2-Oxoglutarate <=> Succinyl-CoA. 2-Oxoglutarate + CoA + NAD+ <=> Succinyl-CoA + CO2 + NADH + H+ (R08549, EC 1.2.1.105). Catalysed by 2-oxoglutarate dehydrogenase E1 component: ABWI00_19075; dihydrolipoyl dehydrogenase: lpdA; 2-oxoglutarate dehydrogenase E2 component (dihydrolipoamide succinyltransferase): odhB.
- D-Glutamate <=> D-Glutamine. D-Glutamine + H2O <=> D-Glutamate + Ammonia (R01579, EC 3.5.1.2). Catalysed by phosphoribosylformylglycinamidine synthase subunit PurQ / glutaminase: purQ.
- L-Glutamine <=> D-Glutamine (R00579, EC 5.1.1.10). Catalysed by amino-acid racemase: ABWI00_21840.
- (3S)-Citramalyl-CoA <=> (S)-2-Methylmalate. Succinyl-CoA + (S)-2-Methylmalate <=> Succinate + (3S)-Citramalyl-CoA (R03154, EC 2.8.3.22). Catalysed by itaconate CoA-transferase: ABWI00_00750.
- Long-chain acyl-[acyl-carrier protein] <=> 5'-Methylthioadenosine. Acyl-[acyl-carrier protein] + S-Adenosyl-L-methionine <=> Acyl-carrier protein + 5'-Methylthioadenosine + N-Acyl-L-homoserine lactone (R08940, EC 2.3.1.184). Catalysed by acyl homoserine lactone synthase: ABWI00_02865.
- 2-Methylpropanoyl-CoA <=> 2-Methylprop-2-enoyl-CoA. 2-Methylpropanoyl-CoA + Acceptor <=> 2-Methylprop-2-enoyl-CoA + Reduced acceptor (R02661, EC 1.3.8.1, 1.3.8.7). Catalysed by butyryl-CoA dehydrogenase: ABWI00_08460; acyl-CoA dehydrogenase: ABWI00_00575, ABWI00_05245, ABWI00_09520, ABWI00_12740, ABWI00_12950, ABWI00_12980, ABWI00_14375.
- 2-Methylprop-2-enoyl-CoA <=> (S)-3-Hydroxyisobutyryl-CoA. 2-Methylprop-2-enoyl-CoA + H2O <=> (S)-3-Hydroxyisobutyryl-CoA (R04224, EC 4.2.1.17). Catalysed by enoyl-CoA hydratase: ABWI00_17165.
- (S)-3-Hydroxyisobutyrate <=> (S)-Methylmalonate semialdehyde. (S)-3-Hydroxyisobutyrate + NAD+ <=> (S)-Methylmalonate semialdehyde + NADH + H+ (R05066, EC 1.1.1.31). Catalysed by 3-hydroxyisobutyrate dehydrogenase: mmsB (ABWI00_07220), ABWI00_14015.
- (S)-Methylmalonate semialdehyde <=> Propanoyl-CoA. (S)-Methylmalonate semialdehyde + CoA + NAD+ <=> Propanoyl-CoA + CO2 + NADH + H+ (R00935, EC 1.2.1.27). Catalysed by malonate-semialdehyde dehydrogenase (acetylating) / methylmalonate-semialdehyde dehydrogenase: ABWI00_17785.
- (S)-Methylmalonate semialdehyde <=> Methylmalonate. (S)-Methylmalonate semialdehyde + NAD+ + H2O <=> Methylmalonate + NADH + H+ (R03869, EC 1.2.1.3). Catalysed by aldehyde dehydrogenase (NAD+): ABWI00_07320, ABWI00_14020.
- D-Phenylalanine <=> Phenylpyruvate. D-Phenylalanine + H2O + Quinone <=> Phenylpyruvate + Ammonia + Hydroquinone (R01374, EC 1.4.5.1). Catalysed by D-amino-acid dehydrogenase: ABWI00_10405.
- Phenylpyruvate <=> 2-Hydroxyphenylacetate. Phenylpyruvate + Oxygen <=> 2-Hydroxyphenylacetate + CO2 (R01372, EC 1.13.11.27). Catalysed by 4-hydroxyphenylpyruvate dioxygenase: hppD.
- D-Phenylalanine <=> Phenylpyruvate. D-Phenylalanine + 2-Oxoglutarate <=> Phenylpyruvate + D-Glutamate (R01582, EC 2.6.1.21). Catalysed by D-alanine transaminase: ABWI00_04945.
- 2-Phenylacetamide <=> Phenylacetic acid. 2-Phenylacetamide + H2O <=> Phenylacetic acid + Ammonia (R02540, EC 3.5.1.4). Catalysed by amidase: ABWI00_02425, ABWI00_05810, ABWI00_10715, ABWI00_10750, ABWI00_13170, ABWI00_13835.
- 2,5-Dihydroxybenzoate <=> Maleylpyruvate. 2,5-Dihydroxybenzoate + Oxygen <=> Maleylpyruvate (R02656, EC 1.13.11.4). Catalysed by gentisate 1,2-dioxygenase: gtdA (ABWI00_14155).
- 3-Fumarylpyruvate <=> Fumarate + Pyruvate. 3-Fumarylpyruvate + H2O <=> Fumarate + Pyruvate (R01085, EC 3.7.1.20). Catalysed by fumarylpyruvate hydrolase: ABWI00_07325, ABWI00_14150.
- L-Phenylalanine <=> 2-Phenylacetamide. L-Phenylalanine + Oxygen <=> 2-Phenylacetamide + CO2 (R00698, EC 1.11.1.21). Catalysed by catalase-peroxidase: katG (ABWI00_05405).
- L-Phenylalanine <=> Phenethylamine. L-Phenylalanine <=> Phenethylamine + CO2 (R00699, EC 4.1.1.28). Catalysed by aromatic-L-amino-acid/L-tryptophan decarboxylase: ABWI00_07250.
- 4-Hydroxyphenylacetate <=> 3,4-Dihydroxyphenylacetate. 4-Hydroxyphenylacetate + Oxygen + NADH + H+ <=> 3,4-Dihydroxyphenylacetate + NAD+ + H2O (R02698, EC 1.14.14.9). Catalysed by 4-hydroxyphenylacetate 3-monooxygenase: ABWI00_10560, ABWI00_21240.
- 4-Coumaryl alcohol <=> p-Hydroxyphenyl lignin (R04007, EC 1.11.1.21). Catalysed by catalase-peroxidase: katG.
- Coniferyl alcohol <=> Guaiacyl lignin (R02596, EC 1.11.1.21). Catalysed by catalase-peroxidase: katG.
- Sinapyl alcohol <=> Syringyl lignin (R03919, EC 1.11.1.21). Catalysed by catalase-peroxidase: katG.
- Itaconate <=> Itaconyl-CoA. ATP + Itaconate + CoA <=> ADP + Orthophosphate + Itaconyl-CoA (R02404, EC 6.2.1.5). Catalysed by succinyl-CoA synthetase alpha subunit: sucD; succinyl-CoA synthetase beta subunit: sucC.
- Itaconate <=> Itaconyl-CoA. Succinyl-CoA + Itaconate <=> Succinate + Itaconyl-CoA (R02407, EC 2.8.3.-). Catalysed by itaconate CoA-transferase: ABWI00_00750.
- D-Fructose 6-phosphate <=> D-Fructose 1,6-bisphosphate. Diphosphate + D-Fructose 6-phosphate <=> Orthophosphate + D-Fructose 1,6-bisphosphate (R00764, EC 2.7.1.90). Catalysed by ATP-dependent phosphofructokinase / diphosphate-dependent phosphofructokinase: ABWI00_12400.
- D-Ribulose 5-phosphate <=> D-Ribulose. ATP + D-Ribulose <=> ADP + D-Ribulose 5-phosphate (R01526, EC 2.7.1.47). Catalysed by D-ribulokinase: ABWI00_10905.
- GTP <=> GMP. GTP + H2O <=> GMP + Diphosphate (R00426, EC 3.6.1.9). Catalysed by nucleoside triphosphate diphosphatase: mazG.
- GTP <=> Guanosine 3'-diphosphate 5'-triphosphate. ATP + GTP <=> AMP + Guanosine 3'-diphosphate 5'-triphosphate (R00429, EC 2.7.6.5). Catalysed by GTP diphosphokinase / guanosine-3',5'-bis(diphosphate) 3'-diphosphatase: ABWI00_03290.
- Guanosine 3'-diphosphate 5'-triphosphate <=> Guanosine 3',5'-bis(diphosphate). Guanosine 3'-diphosphate 5'-triphosphate + H2O <=> Guanosine 3',5'-bis(diphosphate) + Orthophosphate (R03409, EC 3.6.1.11, 3.6.1.40). Catalysed by exopolyphosphatase / guanosine-5'-triphosphate,3'-diphosphate pyrophosphatase: ABWI00_01500, ppx (ABWI00_07735).
- Guanosine 3',5'-bis(diphosphate) <=> GDP. Guanosine 3',5'-bis(diphosphate) + H2O <=> GDP + Diphosphate (R00336, EC 3.1.7.2). Catalysed by GTP diphosphokinase / guanosine-3',5'-bis(diphosphate) 3'-diphosphatase: ABWI00_03290.
- GDP <=> GTP. GTP + Pyruvate <=> GDP + Phosphoenolpyruvate (R00430, EC 2.7.1.40). Catalysed by pyruvate kinase: pyk.
- GTP <=> 3',5'-Cyclic GMP. GTP <=> 3',5'-Cyclic GMP + Diphosphate (R00434, EC 4.6.1.1). Catalysed by adenylate cyclase: ABWI00_07095, ABWI00_07140, ABWI00_15235, ABWI00_16885, ABWI00_17655, ABWI00_19920, ABWI00_20280.
- Guanine <=> GMP. GMP + Diphosphate <=> Guanine + 5-Phospho-alpha-D-ribose 1-diphosphate (R01229, EC 2.4.2.22). Catalysed by xanthine phosphoribosyltransferase: gpt (ABWI00_17610).
- Xanthine <=> Xanthosine 5'-phosphate. Xanthosine 5'-phosphate + Diphosphate <=> Xanthine + 5-Phospho-alpha-D-ribose 1-diphosphate (R02142, EC 2.4.2.22). Catalysed by xanthine phosphoribosyltransferase: gpt.
- Xanthosine 5'-phosphate <=> Xanthosine. Xanthosine 5'-phosphate + H2O <=> Xanthosine + Orthophosphate (R02719, EC 3.1.3.5). Catalysed by 5'/3'-nucleotidase: surE.
- dGTP <=> dGMP. dGTP + H2O <=> dGMP + Diphosphate (R01855, EC 3.6.1.-). Catalysed by XTP/dITP diphosphohydrolase: rdgB (ABWI00_17090).
- dGTP <=> Deoxyguanosine. dGTP + H2O <=> Deoxyguanosine + Triphosphate (R01856, EC 3.1.5.1). Catalysed by dGTPase: ABWI00_06230.
- Deoxyguanosine <=> dGMP. dGMP + H2O <=> Deoxyguanosine + Orthophosphate (R01968, EC 3.1.3.5, 3.1.3.89). Catalysed by 5'/3'-nucleotidase: surE; 5'-nucleotidase: ABWI00_00435.
- Folinic acid <=> 5,10-Methenyltetrahydrofolate. ATP + Folinic acid + H+ <=> ADP + Orthophosphate + 5,10-Methenyltetrahydrofolate (R02301, EC 6.3.3.2). Catalysed by 5-formyltetrahydrofolate cyclo-ligase: ABWI00_11165.
- Tetrahydrofolate <=> 10-Formyltetrahydrofolate. L-Methionyl-tRNA + 10-Formyltetrahydrofolate <=> Tetrahydrofolate + N-Formylmethionyl-tRNA (R03940, EC 2.1.2.9). Catalysed by methionyl-tRNA formyltransferase: fmt (ABWI00_17385).
- Tetrahydrofolate <=> 5,10-Methenyltetrahydrofolate. 5'-Phosphoribosylglycinamide + 5,10-Methenyltetrahydrofolate + H2O <=> 5'-Phosphoribosyl-N-formylglycinamide + Tetrahydrofolate (R04326, EC 2.1.2.2). Catalysed by phosphoribosylglycinamide formyltransferase 1: purN.
- L-Methionine <=> Methanethiol. O-Acetyl-L-homoserine + Methanethiol <=> L-Methionine + Acetate (R00651, EC 2.5.1.49). Catalysed by O-acetylhomoserine (thiol)-lyase: ABWI00_05195, ABWI00_07240, ABWI00_12575.
- Thiosulfate <=> Sulfite. Thiosulfate + Cyanide ion <=> Sulfite + Thiocyanate (R01931, EC 2.8.1.1). Catalysed by thiosulfate/3-mercaptopyruvate sulfurtransferase: sseA, ABWI00_21445.
- Adenosine <=> Adenine. Adenosine + Orthophosphate <=> Adenine + alpha-D-Ribose 1-phosphate (R01561, EC 2.4.2.1). Catalysed by purine-nucleoside/S-methyl-5'-thioadenosine phosphorylase / adenosine deaminase: pgeF.
- AMP <=> Adenine. AMP + Diphosphate <=> Adenine + 5-Phospho-alpha-D-ribose 1-diphosphate (R00190, EC 2.4.2.7). Catalysed by adenine phosphoribosyltransferase: ABWI00_13160.
- ATP <=> AMP. ATP + H2O <=> AMP + Diphosphate (R00087, EC 3.6.1.9). Catalysed by nucleoside triphosphate diphosphatase: mazG.
- ATP <=> 3',5'-Cyclic AMP. ATP <=> 3',5'-Cyclic AMP + Diphosphate (R00089, EC 4.6.1.1). Catalysed by adenylate cyclase: ABWI00_07095, ABWI00_07140, ABWI00_15235, ABWI00_16885, ABWI00_17655, ABWI00_19920, ABWI00_20280.
- 3',5'-Cyclic AMP <=> AMP. 3',5'-Cyclic AMP + H2O <=> AMP (R00191, EC 3.1.4.53). Catalysed by 3',5'-cyclic-AMP phosphodiesterase: ABWI00_10055, ABWI00_19735.
- dATP <=> dADP. dATP + Pyruvate <=> dADP + Phosphoenolpyruvate (R01138, EC 2.7.1.40). Catalysed by pyruvate kinase: pyk.
- dADP <=> dAMP. ATP + dAMP <=> ADP + dADP (R01547, EC 2.7.4.3). Catalysed by adenylate kinase: ABWI00_03775.
- dAMP <=> Deoxyadenosine. dAMP + H2O <=> Deoxyadenosine + Orthophosphate (R02088, EC 3.1.3.5, 3.1.3.89). Catalysed by 5'/3'-nucleotidase: surE; 5'-nucleotidase: ABWI00_00435.
- Cob(I)yrinate a,c diamide <=> Adenosyl cobyrinate a,c diamide. Cob(I)yrinate a,c diamide + ATP <=> Adenosyl cobyrinate a,c diamide + Triphosphate (R05220, EC 2.5.1.17). Catalysed by cob(I)alamin adenosyltransferase: ABWI00_14705; cob(I)alamin adenosyltransferase: cobO.
- Phytyl diphosphate <=> Geranylgeranyl diphosphate. Geranylgeranyl diphosphate + 3 H+ + 3 NADPH <=> Phytyl diphosphate + 3 NADP+ (R02063, EC 1.3.1.83). Catalysed by geranylgeranyl diphosphate/geranylgeranyl-bacteriochlorophyllide a reductase: ABWI00_15535.
- 1-(5'-Phosphoribosyl)-5-amino-4-imidazolecarboxamide <=> 5-Amino-4-imidazolecarboxyamide. 1-(5'-Phosphoribosyl)-5-amino-4-imidazolecarboxamide + Diphosphate <=> 5-Amino-4-imidazolecarboxyamide + 5-Phospho-alpha-D-ribose 1-diphosphate (R04378, EC 2.4.2.7). Catalysed by adenine phosphoribosyltransferase: ABWI00_13160.
- all-trans-Neurosporene <=> Chloroxanthin. all-trans-Neurosporene + H2O <=> Chloroxanthin (R07532, EC 4.2.1.131). Catalysed by carotenoid 1,2-hydratase: ABWI00_15455.
- Chloroxanthin <=> 3,4-Dihydrospheroidene. Chloroxanthin + S-Adenosyl-L-methionine <=> 3,4-Dihydrospheroidene + S-Adenosyl-L-homocysteine (R07533, EC 2.1.1.210). Catalysed by demethylspheroidene O-methyltransferase: ABWI00_15470.
- Chloroxanthin <=> Demethylspheroidene (R07534, EC 1.3.99.27). Catalysed by 1-hydroxycarotenoid 3,4-desaturase: crtD.
- Demethylspheroidene <=> Spheroidene. Demethylspheroidene + S-Adenosyl-L-methionine <=> Spheroidene + S-Adenosyl-L-homocysteine (R07535, EC 2.1.1.210). Catalysed by demethylspheroidene O-methyltransferase: ABWI00_15470.
- Spheroidene <=> Hydroxyspheroidene. Spheroidene + H2O <=> Hydroxyspheroidene (R07536, EC 4.2.1.131). Catalysed by carotenoid 1,2-hydratase: ABWI00_15455.
- Spheroidenone <=> Hydroxyspheroidenone. Spheroidenone + H2O <=> Hydroxyspheroidenone (R07539, EC 4.2.1.131). Catalysed by carotenoid 1,2-hydratase: ABWI00_15455.
- Dimethylallyl diphosphate <=> tRNA containing 6-isopentenyladenosine. Dimethylallyl diphosphate + tRNA adenine <=> Diphosphate + tRNA containing 6-isopentenyladenosine (R01122, EC 2.5.1.75). Catalysed by tRNA dimethylallyltransferase: miaA (ABWI00_13515).
- 3-Methyl-2-oxobutanoic acid <=> L-Valine. L-Valine + H2O + NAD+ <=> 3-Methyl-2-oxobutanoic acid + Ammonia + NADH + H+ (R01434, EC 1.4.1.9). Catalysed by leucine dehydrogenase: ABWI00_00925.
- 3-Methyl-2-oxobutanoic acid <=> [Dihydrolipoyllysine-residue (2-methylpropanoyl)transferase] S-(2-methylpropanoyl)dihydrolipoyllysine. 3-Methyl-2-oxobutanoic acid + Enzyme N6-(lipoyl)lysine <=> [Dihydrolipoyllysine-residue (2-methylpropanoyl)transferase] S-(2-methylpropanoyl)dihydrolipoyllysine + CO2 (R01701, EC 1.2.4.4). Catalysed by 2-oxoisovalerate dehydrogenase E1 component: ABWI00_05820.
- 2-Oxobutanoate <=> Propanoyl-CoA. 2-Oxobutanoate + CoA <=> Propanoyl-CoA + Formate (R06987, EC 2.3.1.54). Catalysed by formate C-acetyltransferase: pflB.
- 2-Oxobutanoate <=> 2-(alpha-Hydroxypropyl)thiamine diphosphate. 2-Oxobutanoate + Thiamin diphosphate <=> 2-(alpha-Hydroxypropyl)thiamine diphosphate + CO2 (R10996, EC 1.2.4.4). Catalysed by 2-oxoisovalerate dehydrogenase E1 component: ABWI00_05820.
- 2-(alpha-Hydroxypropyl)thiamine diphosphate <=> Enzyme N6-(S-propyldihydrolipoyl)lysine. 2-(alpha-Hydroxypropyl)thiamine diphosphate + Enzyme N6-(lipoyl)lysine <=> Enzyme N6-(S-propyldihydrolipoyl)lysine + Thiamin diphosphate (R10997, EC 1.2.4.4). Catalysed by 2-oxoisovalerate dehydrogenase E1 component: ABWI00_05820.
- (S)-3-Methyl-2-oxopentanoic acid <=> L-Isoleucine. L-Isoleucine + NAD+ + H2O <=> (S)-3-Methyl-2-oxopentanoic acid + Ammonia + NADH + H+ (R02196, EC 1.4.1.9). Catalysed by leucine dehydrogenase: ABWI00_00925.
- (S)-3-Methyl-2-oxopentanoic acid <=> [Dihydrolipoyllysine-residue (2-methylpropanoyl)transferase] S-(2-methylbutanoyl)dihydrolipoyllysine. (S)-3-Methyl-2-oxopentanoic acid + Enzyme N6-(lipoyl)lysine <=> [Dihydrolipoyllysine-residue (2-methylpropanoyl)transferase] S-(2-methylbutanoyl)dihydrolipoyllysine + CO2 (R04225, EC 1.2.4.4). Catalysed by 2-oxoisovalerate dehydrogenase E1 component: ABWI00_05820.
- D-Fructose <=> D-Fructose 6-phosphate. ATP + D-Fructose <=> ADP + D-Fructose 6-phosphate (R00760, EC 2.7.1.4). Catalysed by fructokinase: ABWI00_01595.
- D-Fructose 1-phosphate <=> Glycerone phosphate. D-Fructose 1-phosphate <=> Glycerone phosphate + D-Glyceraldehyde (R02568, EC 4.1.2.13). Catalysed by fructose-bisphosphate aldolase, class I: ABWI00_11215.
- D-Mannose <=> D-Mannose 6-phosphate. Protein N(pi)-phospho-L-histidine + D-Mannose <=> Protein histidine + D-Mannose 6-phosphate (R02630, EC 2.7.1.191). Catalysed by mannose PTS system EIIA component: ABWI00_15715.
- beta-D-Glucose <=> beta-D-Glucose 6-phosphate. ATP + beta-D-Glucose <=> ADP + beta-D-Glucose 6-phosphate (R01600, EC 2.7.1.2). Catalysed by glucokinase: glk.
- CTP <=> CMP. CTP + H2O <=> CMP + Diphosphate (R00515, EC 3.6.1.9). Catalysed by nucleoside triphosphate diphosphatase: mazG.
- CMP <=> Cytidine. CMP + H2O <=> Cytidine + Orthophosphate (R00511, EC 3.1.3.5). Catalysed by 5'/3'-nucleotidase: surE.
- CDP <=> CMP. ATP + CMP <=> ADP + CDP (R00512, EC 2.7.4.25). Catalysed by CMP/dCMP kinase: cmk (ABWI00_13780).
- dCTP <=> dUTP. dCTP + H2O <=> dUTP + Ammonia (R02325, EC 3.5.4.13). Catalysed by dCTP deaminase: ABWI00_11755.
- dUDP <=> dUMP. ATP + dUMP <=> ADP + dUDP (R02098, EC 2.7.4.9). Catalysed by dTMP kinase: tmk.
- D-Lysine <=> 6-Amino-2-oxohexanoate. D-Lysine + 2-Oxo acid <=> 6-Amino-2-oxohexanoate + D-Amino acid (R02851, EC 2.6.1.21). Catalysed by D-alanine transaminase: ABWI00_04945.
- L-Serine <=> D-Serine (R00589, EC 5.1.1.10). Catalysed by amino-acid racemase: ABWI00_21840.
- L-Serine <=> L-Cysteine. L-Serine + Hydrogen sulfide <=> L-Cysteine + H2O (R00891, EC 4.2.1.22). Catalysed by cystathionine beta-synthase: ABWI00_03980.
- L-Serine <=> 5,10-Methylenetetrahydromethanopterin. L-Serine + 5,6,7,8-Tetrahydromethanopterin <=> 5,10-Methylenetetrahydromethanopterin + Glycine + H2O (R09099, EC 2.1.2.1). Catalysed by glycine hydroxymethyltransferase: glyA.
- D-Glycerate <=> 2-Hydroxy-3-oxopropanoate. D-Glycerate + NAD+ <=> 2-Hydroxy-3-oxopropanoate + NADH + H+ (R01745, EC 1.1.1.60). Catalysed by 2-hydroxy-3-oxopropionate reductase: ABWI00_00805, ABWI00_13395.
- D-Glycerate <=> 2-Hydroxy-3-oxopropanoate. D-Glycerate + NADP+ <=> 2-Hydroxy-3-oxopropanoate + NADPH + H+ (R01747, EC 1.1.1.60). Catalysed by 2-hydroxy-3-oxopropionate reductase: ABWI00_00805, ABWI00_13395.
- N-Acetyl-D-glucosamine <=> N-Acetyl-alpha-D-glucosamine 1-phosphate. N-Acetyl-D-glucosamine + ATP <=> N-Acetyl-alpha-D-glucosamine 1-phosphate + ADP (R08968, EC 2.7.1.162, 2.7.1.-). Catalysed by N-acetylmuramate 1-kinase: ABWI00_15765.
- Chitobiose <=> N-Acetyl-D-glucosamine. Chitobiose + H2O <=> 2 N-Acetyl-D-glucosamine (R00022, EC 3.2.1.52). Catalysed by beta-N-acetylhexosaminidase: nagZ (ABWI00_06215).
- Uroporphyrinogen I <=> Coproporphyrinogen I. Uroporphyrinogen I <=> Coproporphyrinogen I + 4 CO2 (R04972, EC 4.1.1.37). Catalysed by uroporphyrinogen decarboxylase: hemE.
- Protoporphyrin <=> Magnesium protoporphyrin. ATP + Protoporphyrin + Magnesium cation + H2O <=> ADP + Orthophosphate + Magnesium protoporphyrin + 2 H+ (R03877, EC 6.6.1.1). Catalysed by magnesium chelatase subunit H: ABWI00_15575; magnesium chelatase subunit D: ABWI00_15430; magnesium chelatase subunit I: bchI (ABWI00_15425).
- Magnesium protoporphyrin <=> Magnesium protoporphyrin monomethyl ester. S-Adenosyl-L-methionine + Magnesium protoporphyrin <=> S-Adenosyl-L-homocysteine + Magnesium protoporphyrin monomethyl ester (R04237, EC 2.1.1.11). Catalysed by magnesium-protoporphyrin O-methyltransferase: bchM (ABWI00_15585).
- Links NADPH + Magnesium protoporphyrin monomethyl ester and NADP+ + Divinylprotochlorophyllide. Magnesium protoporphyrin monomethyl ester + 3 NADPH + 3 H+ + 3 Oxygen <=> Divinylprotochlorophyllide + 3 NADP+ + 5 H2O (R10068, EC 1.14.13.81). Catalysed by magnesium-protoporphyrin IX monomethyl ester (oxidative) cyclase: acsF (ABWI00_15615).
- Divinylprotochlorophyllide <=> Protochlorophyllide. Divinylprotochlorophyllide + 2 H+ <=> Protochlorophyllide (R06271). Catalysed by divinyl protochlorophyllide a 8-vinyl-reductase: bchJ (ABWI00_15635).
- Chlorophyllide <=> Chlorophyll a. Chlorophyllide + Phytyl diphosphate <=> Chlorophyll a + Diphosphate (R06284, EC 2.5.1.62). Catalysed by chlorophyll/bacteriochlorophyll a synthase: chlG (ABWI00_15545).
- Protochlorophyllide <=> Chlorophyllide. Chlorophyllide + Oxidized ferredoxin + 2 ADP + 2 Orthophosphate <=> Protochlorophyllide + Reduced ferredoxin + 2 ATP + 2 H2O (R06282, EC 1.3.7.7). Catalysed by light-independent protochlorophyllide reductase subunit L: bchL (ABWI00_15580); light-independent protochlorophyllide reductase subunit N: ABWI00_15565; light-independent protochlorophyllide reductase subunit B: bchB (ABWI00_15570).
- Heme <=> Heme O. Heme + H2O + trans,trans-Farnesyl diphosphate <=> Heme O + Diphosphate (R07411, EC 2.5.1.141). Catalysed by heme o synthase: ABWI00_17700.
- Heme O <=> Heme A. Heme O + H2O + 2 Acceptor <=> Heme A + 2 Reduced acceptor (R07412, EC 1.17.99.9). Catalysed by heme a synthase: ABWI00_17895.
- Hydroxyproline <=> L-1-Pyrroline-3-hydroxy-5-carboxylate. Hydroxyproline + NAD+ <=> L-1-Pyrroline-3-hydroxy-5-carboxylate + NADH + H+ (R03291, EC 1.5.1.2). Catalysed by pyrroline-5-carboxylate reductase: proC.
- Hydroxyproline <=> L-1-Pyrroline-3-hydroxy-5-carboxylate. Hydroxyproline + NADP+ <=> L-1-Pyrroline-3-hydroxy-5-carboxylate + NADPH + H+ (R03293, EC 1.5.1.2). Catalysed by pyrroline-5-carboxylate reductase: proC.
- UMP <=> UTP. UTP + H2O <=> UMP + Diphosphate (R00662, EC 3.6.1.9). Catalysed by nucleoside triphosphate diphosphatase: mazG.
- UMP <=> Uridine. UMP + H2O <=> Uridine + Orthophosphate (R00963, EC 3.1.3.5). Catalysed by 5'/3'-nucleotidase: surE.
- UMP <=> Uracil. UMP + Diphosphate <=> Uracil + 5-Phospho-alpha-D-ribose 1-diphosphate (R00966, EC 2.4.2.9). Catalysed by uracil phosphoribosyltransferase: upp (ABWI00_04030).
- Thiamin diphosphate <=> Thiamin triphosphate. Thiamin diphosphate + ADP <=> Thiamin triphosphate + AMP (R11319, EC 2.7.4.3). Catalysed by adenylate kinase: ABWI00_03775.
- Inositol 1-phosphate <=> myo-Inositol. Inositol 1-phosphate + H2O <=> myo-Inositol + Orthophosphate (R01185, EC 3.1.3.25). Catalysed by myo-inositol-1(or 4)-monophosphatase: ABWI00_11270.
